BiGGr 562_54943: Citric Acid Cycle
Organism: Escherichia coli (genome 562.54943)
12 reactions and 21 genes.
The model file names no subsystems; reactions are grouped by the subsystem or pathway that their identifiers have in BiGG, VMH, KEGG or MetaCyc, so a group may be only a fragment of its pathway.

- 2-demethylmenaquinol-8 + fumarate(2-) => 2-demethylmenaquinone-8 + succinate(2-) in the cytosol. fumarate reductase (EC 1.3.99.1), encoded by PLFGEGPH_04079 and PLFGEGPH_04078 and PLFGEGPH_04080 and PLFGEGPH_04081.
- ATP(4-) + coenzyme A(4-) + succinate(2-) <=> ADP(3-) + phosphate + succinyl-CoA(5-) in the cytosol. succinyl-CoA synthetase (ADP-forming) (EC 6.2.1.5), encoded by PLFGEGPH_00626 and PLFGEGPH_00625.
- fumarate(2-) + H2O <=> (S)-malate(2-) in the cytosol. fumarase (EC 4.2.1.2), encoded by PLFGEGPH_01519 or PLFGEGPH_04046 or PLFGEGPH_01518.
- (S)-malate(2-) + menaquinone-8 => menaquinol-8 + oxaloacetate(2-) in the cytosol. Malate dehydrogenase (menaquinone 8 as acceptor), encoded by PLFGEGPH_02123.
- fumarate(2-) + menaquinol-8 => menaquinone-8 + succinate(2-) in the cytosol. fumarate reductase, encoded by PLFGEGPH_04079 and PLFGEGPH_04078 and PLFGEGPH_04080 and PLFGEGPH_04081.
- acetyl-CoA(4-) + H2O + oxaloacetate(2-) => citrate(3-) + coenzyme A(4-) + hydron in the cytosol. citrate synthase (EC 2.3.3.1, 2.3.3.16, 2.3.3.3), encoded by PLFGEGPH_00617.
- citrate(3-) => acetate + oxaloacetate(2-) in the cytosol. Citrate lyase (EC 4.1.3.6), encoded by PLFGEGPH_00514 and PLFGEGPH_00517 and PLFGEGPH_00516 and PLFGEGPH_00515.
- 2-oxoglutarate(2-) + coenzyme A(4-) + NAD(1-) => CO2 + NADH(2-) + succinyl-CoA(5-) in the cytosol. 2-Oxogluterate dehydrogenase (EC 1.2.1.52, 1.2.4.2, 1.8.1.4), encoded by PLFGEGPH_00624 and PLFGEGPH_00109 and PLFGEGPH_00623.
- (S)-malate(2-) + ubiquinone-8 => oxaloacetate(2-) + ubiquinol-8 in the cytosol. Malate dehydrogenase (ubiquinone 8 as acceptor), encoded by PLFGEGPH_02123.
- (S)-malate(2-) + dioxygen => hydrogen peroxide + oxaloacetate(2-) in the cytosol. malate oxidase (EC 1.1.5.4), no gene assigned.
- cis-aconitate(3-) + H2O <=> isocitrate(3-) in the cytosol. aconitase (half-reaction B, Isocitrate hydro-lyase) (EC 4.2.1.3), encoded by PLFGEGPH_00111 or PLFGEGPH_01181.
- isocitrate(3-) + NADP(3-) <=> 2-oxoglutarate(2-) + CO2 + NADPH(4-) in the cytosol. isocitrate dehydrogenase (NADP) (EC 1.1.1.42), encoded by PLFGEGPH_01056.